Terpenoid backbone biosynthesis in Lactobacillus paracasei 32G
Subsystem of AGORA2 Lactobacillus paracasei 32G, a genome-scale metabolic model of Lactobacillus paracasei 32G, version 2.01. It holds 7 reactions and 6 genes.
Reactions are grouped by the subsystem they have in other AGORA2 strains.

1. geranylgeranyltranstransferase (GGTT), EC 2.5.1.81
   2-trans,6-trans,10-trans-geranylgeranyl diphosphate(3-) + Isopentenyl diphosphate => all-trans-Pentaprenyl diphosphate + Diphosphate  (cytoplasm)
   Genes: WP_003576173.1 or LCA32G_RS11535 or LCA32G_RS11530

2. trans-pentaprenyltranstransferase (PPTT), EC 2.5.1.90
   Isopentenyl diphosphate + all-trans-Pentaprenyl diphosphate => all-trans-Hexaprenyl diphosphate + Diphosphate  (cytoplasm)
   Genes: LCA32G_RS11535 or WP_003576173.1 or LCA32G_RS11530

3. trans-hexaprenyltranstransferase (HEXTT), EC 2.5.1.30
   all-trans-Hexaprenyl diphosphate + Isopentenyl diphosphate => all-trans-Heptaprenyl diphosphate + Diphosphate  (cytoplasm)
   Genes: (LCA32G_RS11535 or WP_003576173.1) and LCA32G_RS11530

4. all-trans-Heptaprenyltransferase (HETT), EC 2.5.1.90
   all-trans-Heptaprenyl diphosphate + Isopentenyl diphosphate => all-trans-Octaprenyl diphosphate + Diphosphate  (cytoplasm)

5. Hexaprenyl-pyrophosphate-synthase (IPFPHS), EC 2.5.1.83
   Farnesyl diphosphate + 3 Isopentenyl diphosphate => all-trans-Hexaprenyl diphosphate + 3 Diphosphate  (cytoplasm)

6. dimethylallyl-diphosphate:leachianone-G 2-dimethylallyltransferase (LCNGDMAT)
   Dimethylallyl diphosphate + Leachianone G <=> Diphosphate + Sophoraflavanone G  (cytoplasm)
   Genes: LCA32G_RS08740

7. S-prenyl-L-cysteine:oxygen oxidoreductase (PCYSOR)
   H2O + O2 + Prenyl-L-cysteine => L-cysteine + Hydrogen peroxide + Prenal  (cytoplasm)
   Genes: WP_003565387.1 or WP_003574712.1

Genes: WP_003576173.1, LCA32G_RS11535, LCA32G_RS11530, LCA32G_RS08740, WP_003565387.1, WP_003574712.1